84112.3 (emmamglass/PATHGENN): Ubiquinone and other terpenoid-quinone biosynthesis
Organism: Eggerthella lenta
22 reactions and 21 genes.
The model file names no subsystems; reactions are grouped by the subsystem or pathway that their identifiers have in BiGG, VMH, KEGG or MetaCyc, so a group may be only a fragment of its pathway.
Identifiers like ele:Elen_2977 are KEGG genes, often of other species, which seem to stand in for this genome's matching genes.

1. Menf (rxn19940_c), EC 5.4.4.2, 5.4.99.6
   Chorismate ⇌ Isochorismate  (cytosol)
   Genes: ele:Elen_2977

2. Sephchc Synthase (rxn17648_c), EC 2.2.1.9
   2-Oxoglutarate + H+ + Isochorismate → CO2 + 2-Succinyl-5-enolpyruvyl-6-hydroxy-3-cyclohexene-1-carboxylate  (cytosol)
   Genes: ele:Elen_2976

3. 5-Enolpyruvoyl-6-Hydroxy-2-Succinylcyclohex-3-Ene-1-Carboxylate Pyruvate-Lyase [(1R,6R)-6-Hydroxy-2-Succinylcyclohexa-2,4-Diene-1-Carboxylate-Forming] (rxn25492_c), EC 4.2.99.20
   2-Succinyl-5-enolpyruvyl-6-hydroxy-3-cyclohexene-1-carboxylate → Pyruvate + SHCHC  (cytosol)
   Genes: ele:Elen_2975

4. (1R,6R)-6-hydroxy-2-succinylcyclohexa-2,4-diene-1-carboxylate hydrolyase (2-succinylbenzoate-forming) (rxn20471_c), EC 4.2.1.113
   SHCHC → Succinylbenzoate + H2O  (cytosol)
   Genes: ele:Elen_2971

5. R08774 (rxn15783_c), EC 2.1.1.201
   S-Adenosyl-L-methionine + 2-Polyprenyl-6-methoxy-1,4-benzoquinone ⇌ 2-Polyprenyl-3-methyl-6-methoxy-1,4-benzoquinone + S-Adenosyl-homocysteine + H+  (cytosol)
   Genes: nod:FOH10_00245 or sci:B446_27655 or ele:Elen_2836

6. S-Adenosyl-L-Methione:Demethylmenaquinone Methyltransferase (rxn06831_c), EC 2.1.1.163
   2dmmq7 + S-Adenosyl-L-methionine ⇌ S-Adenosyl-homocysteine + H+ + mql7  (cytosol)
   Genes: nod:FOH10_00245 or sci:B446_27655 or ele:Elen_2836

7. S-adenosyl-L-methione:demethylmenaquinol methyltransferase (rxn16584_c), EC 2.1.1.163
   Demethylmenaquinol + S-Adenosyl-L-methionine ⇌ S-Adenosyl-homocysteine + H+ + Menaquinol  (cytosol)
   Genes: nod:FOH10_00245 or sci:B446_27655 or ele:Elen_2836

8. R05614 (rxn32357_c), EC 2.1.1.64
   2-Octaprenyl-3-methyl-5-hydroxy-6-methoxy-1,4-benzoquinone + S-Adenosyl-L-methionine ⇌ Ubiquinone-8 + S-Adenosyl-homocysteine + 3 H+  (cytosol)
   Genes: deh:cbdbA631

9. S-Adenosyl-L-Methionine:3-(All-Trans-Octaprenyl)Benzene-1,2-Diol 2-O-Methyltransferase (rxn03395_c), EC 2.1.1.222
   2-Octaprenyl-6-hydroxyphenol + S-Adenosyl-L-methionine ⇌ 2-Octaprenyl-6-methoxyphenol + S-Adenosyl-homocysteine + H+  (cytosol)
   Genes: deh:cbdbA631

10. S-Adenosyl-L-Methionine:3-Polyprenylcatechol 1-O-Methyltransferase; (rxn33220_c), EC 2.1.1.-, 2.1.1.222
   3-Polyprenylcatechol + S-Adenosyl-L-methionine ⇌ 2-Polyprenyl-6-methoxyphenol + S-Adenosyl-homocysteine + H+  (cytosol)
   Genes: deh:cbdbA631

11. R08781 (rxn15785_c), EC 2.1.1.114, 2.1.1.64
   2-Polyprenyl-3-methyl-5-hydroxy-6-methoxy-1,4-benzoquinone + S-Adenosyl-L-methionine ⇌ S-Adenosyl-homocysteine + Q  (cytosol)
   Genes: deh:cbdbA631

12. Nadh:Menaquinone Oxidoreductase (rxn11156_c), EC 1.6.5.2
   NADH + H+ + mql7 ⇌ NAD + Menaquinol  (cytosol)
   Genes: bbp:BBPR_1114 or ele:Elen_0321 or dwd:DSCW_49790 or spdr:G6053_23755

13. rxn03397_c, EC 2.1.1.201
   2-Octaprenyl-6-methoxy-1,4-benzoquinone + S-Adenosyl-L-methionine → 2-Octaprenyl-3-methyl-6-methoxy-1,4-benzoquinone + S-Adenosyl-homocysteine + H+  (cytosol)
   Genes: nod:FOH10_00245 or sci:B446_27655 or ele:Elen_2836

14. Tyrosine Transaminase (rxn37937_c), EC 2.6.1.1, 2.6.1.5, 2.6.1.57
   L-Tyrosine + 2-Oxoglutarate ⇌ L-Glutamate + p-hydroxyphenylpyruvate  (cytosol)
   Genes: ele:Elen_0186 or ele:Elen_1080 or tna:CTN_1319

15. Naphthoate Synthase (rxn32673_c), EC 4.1.3.36
   Succinylbenzoyl-CoA + H+ ⇌ 1,4-Dihydroxy-2-naphthoyl-CoA + H2O  (cytosol)
   Genes: ele:Elen_2972

16. 1,4-dihydroxy-2-naphthoyl-CoA hydrolase (rxn25494_c), EC 3.1.2.28
   H2O + 1,4-Dihydroxy-2-naphthoyl-CoA → 1-4-Dihydroxy-2-naphthoate + CoA + H+  (cytosol)
   Genes: ele:Elen_0736

17. rxn04673 (rxn04673_c), EC 2.5.1.-
   1-4-Dihydroxy-2-naphthoate + Phytyl diphosphate → Demethylphylloquinone + CO2 + PPi + 2 H+  (cytosol)
   Genes: ele:Elen_1594

18. rxn04674 (rxn04674_c), EC 2.1.1.163
   Demethylphylloquinone + S-Adenosyl-L-methionine → Vitamin K1 + S-Adenosyl-homocysteine + H+  (cytosol)
   Genes: nod:FOH10_00245 or sci:B446_27655 or ele:Elen_2836

19. 4-Hydroxybenzoyl-CoA hydrolase (rxn00965_c), EC 3.1.2.23
   4-Hydroxybenzoyl-CoA + H2O → 4-Hydroxybenzoate + CoA + H+  (cytosol)
   Genes: ceb:B0D95_01235

20. chorismate pyruvate-lyase (4-hydroxybenzoate-forming) (rxn00966_c), EC 4.1.3.40
   Chorismate → Pyruvate + 4-Hydroxybenzoate  (cytosol)
   Genes: cbac:JI75_04380

21. R07502 (rxn23798_c), EC 5.5.1.24
   2,3-Dimethyl-5-phytylquinol → gamma-Tocopherol  (cytosol)
   Genes: csh:Closa_1049

22. R07503 (rxn23799_c)
   2-Methyl-6-phytylquinol → delta-Tocopherol  (cytosol)
   Genes: csh:Closa_1049